Path2Models BMID000000141013: Pyruvate metabolism
Organism: Yersinia pestis bv. Antiqua (strain Antiqua)
40 reactions and 72 genes.
The model assigns no subsystems; reactions are grouped by the KEGG pathway of their KEGG reaction, so a group may be only a fragment of its pathway. Arrows are two-way because the pipeline did not curate directions.

reaction | equation | compartment | EC | gene rule | PMID
acetyl-CoA:phosphate acetyltransferase | CoA + acetyl phosphate(2-) <-> acetyl-CoA(4-) + phosphate | intracellular | 2.3.1.8 | YPA_2056 or MetaCyc_GHZU_2106_MONOMER | -
acetyl-CoA:enzyme N6-(dihydrolipoyl)lysine S-acetyltransferase | dihydrolipoylprotein + acetyl-CoA(4-) <-> CoA + [Dihydrolipoyllysine-residue acetyltransferase] S-acetyldihydrolipoyllysine | intracellular | 2.3.1.12 | YPA_2920 or YPA_0105 or YPA_2919 or YPA_2921 | -
R03270 | H(+) + [Dihydrolipoyllysine-residue acetyltransferase] S-acetyldihydrolipoyllysine + Thiamine diphosphate <-> 2-Hydroxyethyl-ThPP + Enzyme N6-(lipoyl)lysine | intracellular | 1.2.4.1 | YPA_2921 or YPA_0105 or YPA_2919 or YPA_2920 | -
pyruvate:thiamin diphosphate acetaldehydetransferase (decarboxylating) | H(+) + H(+) + pyruvate + Thiamine diphosphate <-> CO(2) + 2-Hydroxyethyl-ThPP | intracellular | 1.2.4.1, 2.2.1.6, 4.1.1.1 | YPA_2921 or YPA_0121 or YPA_0122 or YPA_1642 or YPA_1643 or YPA_3559 or YPA_3560 or YPA_0105 or YPA_2919 or YPA_2920 or MetaCyc_GHZU_680_MONOMER or MetaCyc_GHZU_2987_MONOMER | -
ATP:oxaloacetate carboxy-lyase (transphosphorylating;phosphoenolpyruvate-forming) | CO(2) + ADP + phosphoenolpyruvate <-> ATP + oxaloacetate | intracellular | 4.1.1.49 | YPA_3331 or YPA_0095 or MetaCyc_GHZU_3401_MONOMER | -
(S)-malate:NAD+ oxidoreductase | H(+) + NADH(2-) + oxaloacetate <-> NAD(+) + (S)-malate | intracellular | 1.1.1.299, 1.1.1.37, 1.1.1.38 | YPA_0066 or MetaCyc_GHZU_74_MONOMER | -
(S)-malate hydro-lyase (fumarate-forming) | H2O + fumarate(2-) <-> (S)-malate | intracellular | 4.2.1.2 | YPA_1624 or YPA_2809 or MetaCyc_GHZU_2875_MONOMER or MetaCyc_GHZU_1672_MONOMER | -
(S)-malate:NAD+ oxidoreductase (decarboxylating) | NAD(+) + (S)-malate <-> NADH(2-) + CO(2) + pyruvate | intracellular | 1.1.1.38, 1.1.1.39, 1.1.1.40, 4.1.1.3 | YPA_0806 or YPA_2222 or MetaCyc_GHZU_840_MONOMER | -
phosphate:oxaloacetate carboxy-lyase (adding phosphate;phosphoenolpyruvate-forming) | H(+) + oxaloacetate + phosphate <-> CO(2) + H2O + phosphoenolpyruvate | intracellular | 4.1.1.31 | YPA_0095 or YPA_3331 | -
(S)-Malate:NADP+ oxidoreductase(oxaloacetate-decarboxylating) | CO(2) + pyruvate + NADPH <-> NADP(+) + (S)-malate | intracellular | 1.1.1.38, 1.1.1.39, 1.1.1.40, 4.1.1.3 | YPA_2222 or MetaCyc_GHZU_840_MONOMER or MetaCyc_GHZU_2276_MONOMER | -
acetyl-CoA:glyoxylate C-acetyltransferase (thioester-hydrolysing, carboxymethyl-forming) | H2O + acetyl-CoA(4-) + glyoxylate <-> H(+) + CoA + (S)-malate | intracellular | 2.3.3.9, 4.1.3.2 | YPA_0017 or MetaCyc_GHZU_23_MONOMER | -
(S)-Lactate:oxaloacetate oxidoreductase | pyruvate + (S)-malate <-> (S)-lactate + oxaloacetate | intracellular | 1.1.99.7 | YPA_0864 | -
(S)-Lactate:ferricytochrome-c 2-oxidoreductase | 2 H(+) + pyruvate + 2 ferrocytochrome c <-> (S)-lactate + 2 ferricytochrome c | intracellular | 1.1.2.3 | YPA_0864 | -
(S)-Lactate:NAD+ oxidoreductase | H(+) + NADH(2-) + pyruvate <-> (S)-lactate + NAD(+) | intracellular | 1.1.1.27 | YPA_0864 or MetaCyc_GHZU_74_MONOMER | -
(S)-lactaldehyde:NAD+ oxidoreductase | H2O + (S)-lactaldehyde + NAD(+) <-> 2 H(+) + NADH(2-) + (S)-lactate | intracellular | 1.2.1.-, 1.2.1.21, 1.2.1.22 | MetaCyc_GHZU_1113_MONOMER | -
enzyme N6-(dihydrolipoyl)lysine:NAD+ oxidoreductase | H(+) + NADH(2-) + Enzyme N6-(lipoyl)lysine <-> dihydrolipoylprotein + NAD(+) | intracellular | 1.8.1.4 | YPA_0105 or YPA_2919 or YPA_0591 or YPA_0592 or YPA_2920 or YPA_2921 | -
acetaldehyde:NAD+ oxidoreductase (CoA-acetylating) | H(+) + NADH(2-) + acetyl-CoA(4-) <-> CoA + acetaldehyde + NAD(+) | intracellular | 1.2.1.10 | YPA_1537 or MetaCyc_GHZU_2583_MONOMER | -
Acetaldehyde:NAD+ oxidoreductase | H2O + acetaldehyde + NAD(+) <-> 2 H(+) + NADH(2-) + acetate | intracellular | 1.17.1.4, 1.2.1.18, 1.2.1.19, 1.2.1.21, 1.2.1.22, 1.2.1.24, 1.2.1.28, 1.2.1.3, 1.2.1.31, 1.2.1.32, 1.2.1.36, 1.2.1.39, 1.2.1.41, 1.2.1.46, 1.2.1.47, 1.2.1.48, 1.2.1.5, 1.2.1.69, 1.2.1.8, 1.5.1.12 | MetaCyc_GHZU_2583_MONOMER | -
ATP:acetate phosphotransferase | acetyl phosphate(2-) + ADP <-> acetate + ATP | intracellular | 2.7.2.1, 2.7.2.15 | YPA_2055 or MetaCyc_GHZU_2105_MONOMER | -
pyruvate:ubiquinone oxidoreductase | H2O + pyruvate + Ubiquinone <-> CO(2) + acetate + Ubiquinol | intracellular | 1.2.5.1 | YPA_0647 | -
ATP:acetate adenylyltransferase | H(+) + acetate + ATP <-> diphosphate(3-) + acetyl AMP | intracellular | 6.2.1.1 | YPA_4031 | -
acetyl adenylate:CoA acetyltransferase | H(+) + AMP + acetyl-CoA(4-) <-> CoA + acetyl AMP | intracellular | 6.2.1.1 | YPA_4031 | -
diphosphate:acetate phosphotransferase | acetyl phosphate(2-) + phosphate <-> diphosphate(3-) + acetate | intracellular | 2.7.2.12 | YPA_2055 | -
Acetyl phosphate phosphohydrolase | H2O + acetyl phosphate(2-) <-> H(+) + acetate + phosphate | intracellular | 3.6.1.7 | YPA_0738 | -
Acetate:CoA ligase (ADP-forming) | CoA + acetate + ATP <-> acetyl-CoA(4-) + ADP + phosphate | intracellular | 6.2.1.13 | YPA_4031 | -
acetyl-CoA:3-methyl-2-oxobutanoate C-acetyltransferase (thioester-hydrolysing, carboxymethyl-forming) | H2O + acetyl-CoA(4-) + 3-methyl-2-oxobutanoate <-> H(+) + CoA + (2S)-2-isopropylmalate(2-) | intracellular | 2.3.3.13, 4.1.3.12 | YPA_3564 or MetaCyc_GHZU_3645_MONOMER | -
Acetyl-CoA:formate C-acetyltransferase | CoA + pyruvate <-> acetyl-CoA(4-) + formate | intracellular | 1.97.1.4, 2.3.1.54 | YPA_0674 or YPA_0105 or YPA_2919 or YPA_2920 or YPA_2921 or MetaCyc_GHZU_707_MONOMER | -
Acetyl-CoA:carbon-dioxide ligase (ADP-forming) | H(+) + malonyl-CoA(5-) + ADP + phosphate <-> acetyl-CoA(4-) + ATP + bicarbonate | intracellular | 6.4.1.2 | YPA_0536 or YPA_2076 or YPA_3671 or YPA_3672 | -
pyruvate:ferredoxin 2-oxidoreductase (CoA-acetylating) | H(+) + CO(2) + reduced ferredoxin + acetyl-CoA(4-) <-> CoA + oxidized ferredoxin + pyruvate | intracellular | 1.2.7.-, 1.2.7.1 | YPA_0105 or YPA_0674 or YPA_2919 or YPA_2920 or YPA_2921 or YPA_1683 | -
ATP:pyruvate 2-O-phosphotransferase | pyruvate + ATP <-> H(+) + ADP + phosphoenolpyruvate | intracellular | 2.7.1.40 | YPA_1447 or YPA_1738 or YPA_2323 or YPA_1753 or MetaCyc_GHZU_1495_MONOMER or MetaCyc_GHZU_1788_MONOMER | -
ATP:pyruvate,water phosphotransferase | H2O + pyruvate + ATP <-> 2 H(+) + AMP + phosphoenolpyruvate + phosphate | intracellular | 2.7.9.2 | YPA_1753 or YPA_1447 or YPA_1738 or MetaCyc_GHZU_1803_MONOMER | -
NTP:pyruvate O2-phosphotransferase | pyruvate + ribonucleoside triphosphate <-> ribonucleoside diphosphate + phosphoenolpyruvate | intracellular | 2.7.1.40 | YPA_1447 or YPA_1738 or YPA_1753 | -
GTP:oxaloacetate carboxy-lyase (adding GTP;phosphoenolpyruvate-forming) | H(+) + oxaloacetate + GTP <-> CO(2) + GDP(2-) + phosphoenolpyruvate | intracellular | 4.1.1.32 | YPA_0095 or YPA_3331 | -
ITP:oxaloacetate carboxy-lyase (adding ITP; phosphoenolpyruvate-forming) | H(+) + CO(2) + phosphoenolpyruvate + IDP <-> ITP(3-) + oxaloacetate | intracellular | 4.1.1.32, 4.1.1.49 | YPA_0095 or YPA_3331 | -
(S)-malate:NADP+ oxidoreductase | H(+) + oxaloacetate + NADPH <-> NADP(+) + (S)-malate | intracellular | 1.1.1.299, 1.1.1.82 | YPA_0066 | -
Acetaldehyde:NADP+ oxidoreductase | H2O + NADP(+) + acetaldehyde <-> 2 H(+) + acetate + NADPH | intracellular | 1.2.1.3, 1.2.1.4, 1.2.1.5 | - | -
(R)-Lactate:NAD+ oxidoreductase | H(+) + NADH(2-) + pyruvate <-> (R)-lactate + NAD(+) | intracellular | 1.1.1.28 | YPA_0888 or YPA_1678 or MetaCyc_GHZU_1726_MONOMER or MetaCyc_GHZU_923_MONOMER | -
(R)-S-Lactoylglutathione hydrolase | H(+) + (R)-lactate + glutathione <-> (R)-S-lactoylglutathionate(1-) + H2O | intracellular | 3.1.2.6 | YPA_0557 or MetaCyc_GHZU_585_MONOMER | -
(R)-S-Lactoylglutathione methylglyoxal-lyase (isomerizing) | methylglyoxal + glutathione <-> (R)-S-lactoylglutathionate(1-) | intracellular | 4.4.1.5 | YPA_1727 or MetaCyc_GHZU_1775_MONOMER | -
Succinate:ubiquinone oxidoreductase | succinate(2-) + Ubiquinone <-> Ubiquinol + fumarate(2-) | intracellular | 1.3.5.1 | YPA_0587 or YPA_0588 or YPA_0589 or YPA_0590 or YPA_3923 or YPA_3924 or YPA_3925 or YPA_3926 | -